Organism: Escherichia coli K-12 MG1655
Source: ECMDB

Reactions of these enzymes among the pathway's metabolites:
1. Dihydroxyacetone phosphate + Hydrogen Ion + NADPH => NADP + Glycerol 3-phosphate; enzyme: Glycerol-3-phosphate dehydrogenase [NAD(P)+] (gpsA)
2. DG(19:1(9Z)/18:1(9Z)/0:0) + Hydrogen Ion + Cytidine triphosphate => Pyrophosphate + CDP-DG(19:1(9Z)/18:1(9Z)); enzyme: Phosphatidate cytidylyltransferase (cdsA)
3. CDP-DG(19:1(9Z)/18:1(9Z)) + Glycerol 3-phosphate => Hydrogen Ion + Cytidine monophosphate + PGP(18:1(9Z)/18:1(9Z)); enzyme: CDP-diacylglycerol--glycerol-3-phosphate 3-phosphatidyltransferase (pgsA)
4. Water + PGP(16:1(9Z)/16:1(9Z)) => Phosphate + PG(16:1(9Z)/16:1(9Z)); enzyme: Phosphatidylglycerophosphatase A (pgpA), Phosphatidylglycerophosphatase B (pgpB)

Proteins:
1-acyl-sn-glycerol-3-phosphate acyltransferase (plsC, b3018, P26647); Acyl carrier protein (acpP, b1094, P0A6A8); CDP-diacylglycerol--glycerol-3-phosphate 3-phosphatidyltransferase (pgsA, b1912, P0ABF8); CDP-diacylglycerol--serine O-phosphatidyltransferase (pssA, b2585, P23830); Cardiolipin synthase C (clsC, b1046, P75919); Glycerol-3-phosphate acyltransferase (plsB, b4041, P0A7A7); Glycerol-3-phosphate dehydrogenase [NAD(P)+] (gpsA, b3608, P0A6S7); Phosphatidate cytidylyltransferase (cdsA, b0175, P0ABG1); Phosphatidylglycerophosphatase A (pgpA, b0418, P18200); Phosphatidylglycerophosphatase B (pgpB, b1278, P0A924); Phosphatidylserine decarboxylase proenzyme (psd, b4160, P0A8K1)

Metabolites:
CDP-DG(19:1(9Z)/18:1(9Z)); CL(16:1(9Z)/16:0/16:1(9Z)/17:0cycw7c); Carbon dioxide; Coenzyme A; Cytidine monophosphate; Cytidine triphosphate; DG(19:1(9Z)/18:1(9Z)/0:0); Dihydroxyacetone phosphate; Ethanolamine; Glycerol 3-phosphate; Hydrogen ion; L-Serine; LPA(18:1(9Z)/0:0); NADP; NADPH; Octadecenoyl-CoA (N-C18:1CoA); PE(15:0/17:0cycw7c); PE(16:1(9Z)/17:0cycw7c); PG(16:1(9Z)/16:1(9Z)); PGP(16:1(9Z)/16:1(9Z)); PGP(18:1(9Z)/18:1(9Z)); PS(16:0/17:0); PS(16:1(9Z)/17:0cycw7c); PS(19:iso/18:1(9Z)); Phosphate; Pyrophosphate; Stearoyl-CoA; Water

Pathway: phospholipid biosynthesis CL(16:1(9Z)/16:0/16:1(9Z)/17:0cycw7c) (PW001488)